One subsystem of 1234380.3 (emmamglass/PATHGENN), a genome-scale metabolic model of Cutibacterium acnes C1: 10 reactions and 12 genes.
The model file names no subsystems; reactions are grouped by the subsystem or pathway that their identifiers have in BiGG, VMH, KEGG or MetaCyc, so a group may be only a fragment of its pathway.
The model names genes by KEGG entries, such as plv:ERIC2_c29870. These are probably homologs, not this organism's own genes.

1. 5-amino-6-(5-phosphoribitylamino)uracil phosphatase, EC 3.1.3.-, 3.1.3.104
   5-Amino-6--5-phosphoribitylaminouracil + H2O => 4--1-D-Ribitylamino-5-aminouracil + Phosphate  (cytosol)
   Genes: plv:ERIC2_c29870 or tez:BKM78_06485 or tdf:H9L22_12865 or blut:EW640_12770 or lrn:CMV25_05740

2. 5-amino-6-(D-ribitylamino)uracil butanedionetransferase, EC 2.5.1.78
   4--1-D-Ribitylamino-5-aminouracil + 3-4-dihydroxy-2-butanone4-phosphate => 2 H2O + Phosphate + H+ + 6-7-Dimethyl-8--1-D-ribityllumazine  (cytosol)
   Genes: pac:PPA1749

3. 6,7-Dimethyl-8-(1-D-ribityl)lumazine:6,7-dimethyl-8-(1-D-ribityl), EC 2.5.1.9
   2 6-7-Dimethyl-8--1-D-ribityllumazine + H+ => Riboflavin + 4--1-D-Ribitylamino-5-aminouracil  (cytosol)
   Genes: pac:PPA1751

4. ATP:riboflavin 5'-phosphotransferase, EC 2.7.1.26
   Riboflavin + ATP <=> FMN + ADP  (cytosol)
   Genes: sbr:SY1_23010 or pad:TIIST44_00355 or pak:HMPREF0675_3064

5. ATP:FMN adenylyltransferase, EC 2.7.7.2
   ATP + FMN => FAD + PPi  (cytosol)
   Genes: sbr:SY1_23010 or pad:TIIST44_00355

6. Fmn Hydrolase, EC 3.1.3.-, 3.1.3.102, 3.1.3.2
   H2O + FMN => Phosphate + H+ + Riboflavin  (cytosol)
   Genes: pak:HMPREF0675_3064 or lrn:CMV25_05740

7. 3,4-Dihydroxy-2-butanone 4-phosphate synthase, EC 4.1.99.12
   D-Ribulose5-phosphate => 3-4-dihydroxy-2-butanone4-phosphate + Formate + H+  (cytosol)
   Genes: pac:PPA1750

8. GTP 7,8-8,9-dihydrolase (diphosphate-forming), EC 3.5.4.25
   3 H2O + GTP => 2,5-Diamino-6-(5'-phosphoribosylamino)-4-pyrimidineone + PPi + Formate + 3 H+  (cytosol)
   Genes: pac:PPA1750

9. 2,5-Diamino-6-hydroxy-4-(5-phosphoribosylamino)-pyrimidine 2-aminohydrolase, EC 3.5.4.26
   H2O + H+ + 2,5-Diamino-6-(5'-phosphoribosylamino)-4-pyrimidineone => 5-Amino-6--5-phosphoribosylaminouracil + NH3  (cytosol)
   Genes: pav:TIA2EST22_08605

10. 5-Amino-6-(5-Phosphoribitylamino)Uracil:Nadp+ 1'-Oxidoreductase, EC 1.1.1.193
   NADP + 5-Amino-6--5-phosphoribitylaminouracil <=> NADPH + H+ + 5-Amino-6--5-phosphoribosylaminouracil  (cytosol)
   Genes: pav:TIA2EST22_08605

Subsystem: Riboflavin metabolism